Cardiolipin Biosynthesis CL(18:4(6Z,9Z,12Z,15Z)/18:4(6Z,9Z,12Z,15Z)/14:0/18:2(9Z,12Z)) (SMP0220027, PW221720)

Organism: Homo sapiens
Category: Metabolite Pathway / Metabolic

Reactions among these elements:
1. Dihydroxyacetone phosphate + NADH => Glycerol 3-phosphate + NAD; enzyme: Glycerol-3-phosphate dehydrogenase [NAD(+)], cytoplasmic (GPD1)
2. Stearidonoyl-CoA + Glycerol 3-phosphate => Coenzyme A + LysoPA(18:4(6Z,9Z,12Z,15Z)/0:0); enzyme: Glycerol-3-phosphate acyltransferase (GPAM)
3. LysoPA(18:4(6Z,9Z,12Z,15Z)/0:0) + Stearidonoyl-CoA => Coenzyme A + PA(18:4(6Z,9Z,12Z,15Z)/18:4(6Z,9Z,12Z,15Z)); enzyme: 1-Acyl-sn-glycerol-3-phosphate acyltransferase epsilon

Proteins:
Glycerol-3-phosphate dehydrogenase [NAD(+)], cytoplasmic (GPD1, P21695); 1-Acyl-sn-glycerol-3-phosphate acyltransferase epsilon (AGPAT5, Q9NUQ2); Phosphatidate cytidylyltransferase 2 (CDS2, O95674); CDP-diacylglycerol--glycerol-3-phosphate 3-phosphatidyltransferase, mitochondrial (PGS1, Q32NB8); Phosphatidylglycerophosphatase and protein-tyrosine phosphatase 1 (PTPMT1, Q8WUK0); Cardiolipin synthase (CRLS1, Q9UJA2); Glycerol-3-phosphate acyltransferase

Genes in the diagram:
GPAM

Metabolites:
CDP-DG(14:0/18:2(9Z,12Z)); Coenzyme A; Cytidine monophosphate; Cytidine triphosphate; Dihydroxyacetone phosphate; Glycerol 3-phosphate; Hydrogen Ion; LysoPA(18:4(6Z,9Z,12Z,15Z)/0:0); NAD; NADH; PA(18:4(6Z,9Z,12Z,15Z)/18:4(6Z,9Z,12Z,15Z)); PG(16:0/16:0); Phosphate; Pyrophosphate; Stearidonoyl-CoA; Water

Description:
Cardiolipin (CL) is an important component of the inner mitochondrial membrane where it constitutes about 20% of the total lipid composition. It is essential for the optimal function of numerous enzymes that are involved in mitochondrial energy metabolism (Wikipedia). Cardiolipin biosynthesis occurs mainly in the mitochondria, but there also exists an alternative synthesis route for CDP-diacylglycerol that takes place in the endoplasmic reticulum. This second route may supplement this pathway. All membrane-localized enzymes are coloured dark green in the image. First, dihydroxyacetone phosphate (or glycerone phosphate) from glycolysis is used by the cytosolic enzyme glycerol-3-phosphate dehydrogenase [NAD(+)] to synthesize sn-glycerol 3-phosphate. Second, the mitochondrial outer membrane enzyme glycerol-3-phosphate acyltransferase esterifies an acyl-group to the sn-1 position of sn-glycerol 3-phosphate to form 1-acyl-sn-glycerol 3-phosphate (lysophosphatidic acid or LPA). Third, the enzyme 1-acyl-sn-glycerol-3-phosphate acyltransferase converts LPA into phosphatidic acid (PA or 1,2-diacyl-sn-glycerol 3-phosphate) by esterifying an acyl-group to the sn-2 position of the glycerol backbone. PA is then transferred to the inner mitochondrial membrane to continue cardiolipin synthesis. Fourth, magnesium-dependent phosphatidate cytidylyltransferase catalyzes the conversion of PA into CDP-diacylglycerol. Fifth, CDP-diacylglycerol--glycerol-3-phosphate 3-phosphatidyltransferase synthesizes phosphatidylglycerophosphate (PGP). Sixth, phosphatidylglycerophosphatase and protein-tyrosine phosphatase dephosphorylates PGP to form phosphatidylglycerol (PG). Last, cardiolipin synthase catalyzes the synthesis of cardiolipin by transferring a phosphatidyl group from a second CDP-diacylglycerol to PG. It requires a divalent metal cation cofactor.

References:
PMID 16678169, PMID 21173190, PMID 22409430, PMID 18238778, PMID 24549054, PMID 7772607, PMID 14702039, PMID 17974005